Pathway: Arginine and proline metabolism - Dolichospermum sp. DET69
KEGG pathway dot00330
Organism: Dolichospermum sp. DET69 (Prokaryotes > Bacteria > Cyanobacteriota > Dolichospermum)
Derived from the reference map by orthology, which does not show that the pathway is active here.
Only part of this genome's gene assignments is listed here.
Class: Metabolism > Amino acid metabolism

Proline biosynthesis, glutamate => proline (module M00015, complete in this genome)
1) L-Glutamate => L-Glutamyl 5-phosphate. ATP + L-Glutamate <=> ADP + L-Glutamyl 5-phosphate (R00239, EC 2.7.2.11). Catalysed by glutamate 5-kinase: proB (EZY12_10110).
2) L-Glutamyl 5-phosphate => L-Glutamate 5-semialdehyde. Reaction R03313.
3) L-Glutamate 5-semialdehyde <=> (S)-1-Pyrroline-5-carboxylate. L-Glutamate 5-semialdehyde <=> (S)-1-Pyrroline-5-carboxylate + H2O (R03314). Non-enzymatic.
4) (S)-1-Pyrroline-5-carboxylate <=> L-Proline. L-Proline + NADP+ <=> (S)-1-Pyrroline-5-carboxylate + NADPH + H+ (R01251, EC 1.5.1.2). Catalysed by pyrroline-5-carboxylate reductase: proC (EZY12_10480).

Proline degradation, proline => glutamate (module M00970, complete in this genome)
1) L-Proline => (S)-1-Pyrroline-5-carboxylate. L-Proline + Quinone <=> (S)-1-Pyrroline-5-carboxylate + Hydroquinone (R01253, EC 1.5.5.2). Catalysed by RHH-type transcriptional regulator, proline utilization regulon repressor / proline dehydrogenase / delta 1-pyrroline-5-carboxylate dehydrogenase: pruA (EZY12_21030).
2) (S)-1-Pyrroline-5-carboxylate <=> L-Glutamate 5-semialdehyde. L-Glutamate 5-semialdehyde <=> (S)-1-Pyrroline-5-carboxylate + H2O (R03314). Non-enzymatic.
3) L-Glutamate 5-semialdehyde => L-Glutamate. L-Glutamate 5-semialdehyde + NADP+ + H2O <=> L-Glutamate + NADPH + H+ (R13148, EC 1.2.1.88). Catalysed by RHH-type transcriptional regulator, proline utilization regulon repressor / proline dehydrogenase / delta 1-pyrroline-5-carboxylate dehydrogenase: pruA.

Further reactions
* L-Arginine => Agmatine. L-Arginine <=> Agmatine + CO2 (R00566, EC 4.1.1.19). Catalysed by arginine decarboxylase: speA (EZY12_14160).
* L-Arginine <=> Guanidinoacetate. L-Arginine + Glycine <=> L-Ornithine + Guanidinoacetate (R00565, EC 2.1.4.1). Catalysed by glycine amidinotransferase: EZY12_27120.
* (S)-1-Pyrroline-5-carboxylate <=> L-Proline. L-Proline + NAD+ <=> (S)-1-Pyrroline-5-carboxylate + NADH + H+ (R01248, EC 1.5.1.2). Catalysed by pyrroline-5-carboxylate reductase: proC.
* 4-Aminobutanoate => 4-Guanidinobutanoate. L-Arginine + 4-Aminobutanoate <=> L-Ornithine + 4-Guanidinobutanoate (R01989, EC 2.1.4.1). Catalysed by glycine amidinotransferase: EZY12_27120.
* Creatinine <=> Creatine. Creatinine + H2O <=> Creatine (R01884, EC 3.5.2.10). Catalysed by creatinine amidohydrolase: EZY12_12580.
* L-Glutamate 5-semialdehyde => L-Glutamate. L-Glutamate 5-semialdehyde + NAD+ + H2O <=> L-Glutamate + NADH + H+ (R00245, EC 1.2.1.88). Catalysed by RHH-type transcriptional regulator, proline utilization regulon repressor / proline dehydrogenase / delta 1-pyrroline-5-carboxylate dehydrogenase: pruA.
* (S)-1-Pyrroline-5-carboxylate => L-Glutamate. (S)-1-Pyrroline-5-carboxylate + NAD+ + 2 H2O <=> L-Glutamate + NADH + H+ (R00707, EC 1.2.1.88). Catalysed by RHH-type transcriptional regulator, proline utilization regulon repressor / proline dehydrogenase / delta 1-pyrroline-5-carboxylate dehydrogenase: pruA.
* L-1-Pyrroline-3-hydroxy-5-carboxylate => Hydroxyproline. Hydroxyproline + NAD+ <=> L-1-Pyrroline-3-hydroxy-5-carboxylate + NADH + H+ (R03291, EC 1.5.1.2). Catalysed by pyrroline-5-carboxylate reductase: proC.
* L-1-Pyrroline-3-hydroxy-5-carboxylate => Hydroxyproline. Hydroxyproline + NADP+ <=> L-1-Pyrroline-3-hydroxy-5-carboxylate + NADPH + H+ (R03293, EC 1.5.1.2). Catalysed by pyrroline-5-carboxylate reductase: proC.
* L-4-Hydroxyglutamate semialdehyde => L-erythro-4-Hydroxyglutamate. L-erythro-4-Hydroxyglutamate + NADH + H+ <=> L-4-Hydroxyglutamate semialdehyde + NAD+ + H2O (R05051, EC 1.2.1.88). Catalysed by RHH-type transcriptional regulator, proline utilization regulon repressor / proline dehydrogenase / delta 1-pyrroline-5-carboxylate dehydrogenase: pruA.
* L-erythro-4-Hydroxyglutamate => (4R)-4-Hydroxy-2-oxoglutarate. L-erythro-4-Hydroxyglutamate + 2-Oxoglutarate <=> (4R)-4-Hydroxy-2-oxoglutarate + L-Glutamate (R05052, EC 2.6.1.1). Catalysed by aspartate aminotransferase: EZY12_17350.
* L-1-Pyrroline-3-hydroxy-5-carboxylate => L-erythro-4-Hydroxyglutamate. L-1-Pyrroline-3-hydroxy-5-carboxylate + NAD+ + 2 H2O <=> L-erythro-4-Hydroxyglutamate + NADH + H+ (R04444, EC 1.2.1.88). Catalysed by RHH-type transcriptional regulator, proline utilization regulon repressor / proline dehydrogenase / delta 1-pyrroline-5-carboxylate dehydrogenase: pruA.
* L-1-Pyrroline-3-hydroxy-5-carboxylate => L-erythro-4-Hydroxyglutamate. L-1-Pyrroline-3-hydroxy-5-carboxylate + NADP+ + 2 H2O <=> L-erythro-4-Hydroxyglutamate + NADPH + H+ (R04445, EC 1.2.1.88). Catalysed by RHH-type transcriptional regulator, proline utilization regulon repressor / proline dehydrogenase / delta 1-pyrroline-5-carboxylate dehydrogenase: pruA.

Modules complete in this genome
* Proline biosynthesis, glutamate => proline (M00015)
* Proline degradation, proline => glutamate (M00970)
